Amino sugar and nucleotide sugar metabolism in Pseudomonas putida KT2440
Subsystem of Pseudomonas_SEED_model (Devlin-Moyer/macaw), a genome-scale metabolic model of Pseudomonas putida KT2440. It holds 12 reactions and 12 genes.
The model file names no subsystems; reactions are grouped by the subsystem or pathway that their identifiers have in BiGG, VMH, KEGG or MetaCyc, so a group may be only a fragment of its pathway.

1. CDPglucose 4,6-hydro-lyase (rxn01750_c0), EC 4.2.1.45
   CDP-glucose → H2O + CDP-4-dehydro-6-deoxy-D-glucose  (cytosol_0)
   Genes: PP_5033

2. CDP-3,6-dideoxy-D-glucose 2-epimerase (rxn02975_c0), EC 5.1.3.10
   CDPparatose ⇌ CDPtyvelose  (cytosol_0)
   Genes: PP_1811

3. CDP-abequose:NADP+ 4-oxidoreductase (rxn13999_c0), EC 1.1.1.-, 1.1.1.341, 4.2.1.-
   NADPH + H+ + CDP-4-dehydro-3,6-dideoxy-D-glucose ⇌ NADP + CDP-abequose  (cytosol_0)
   Genes: PP_3358

4. UDP-N-acetylmuramate:NADP+ oxidoreductase (rxn02285_c0), EC 1.1.1.158, 1.3.1.98
   NADP + UDP-MurNAc ⇌ NADPH + H+ + UDP-N-acetylglucosamine enolpyruvate  (cytosol_0)
   Genes: PP_1904

5. Phosphoenolpyruvate UDP N acetyl D glucosamine 1 carboxyvinyl transferase (rxn00461_c0), EC 2.5.1.7
   UDP-N-acetylglucosamine + Phosphoenolpyruvate ⇌ Phosphate + UDP-N-acetylglucosamine enolpyruvate  (cytosol_0)
   Genes: PP_0964

6. Acetyl-CoA:D-glucosamine-1-phosphate N-acetyltransferase (rxn03638_c0), EC 2.3.1.157
   Acetyl-CoA + D-Glucosamine1-phosphate → CoA + H+ + N-Acetyl-D-glucosamine1-phosphate  (cytosol_0)
   Genes: PP_5411 and PP_5411

7. UTP:N-acetyl-alpha-D-glucosamine-1-phosphate uridylyltransferase (rxn00293_c0), EC 2.7.7.23
   UTP + N-Acetyl-D-glucosamine1-phosphate ⇌ PPi + UDP-N-acetylglucosamine  (cytosol_0)
   Genes: PP_5411 and PP_5411

8. UDP-N-acetyl-D-glucosamine 2-epimerase (rxn00292_c0), EC 3.2.1.183, 5.1.3.14
   H2O + UDP-N-acetylglucosamine → UDP + N-Acetyl-D-mannosamine  (cytosol_0)
   Genes: PP_1811

9. N acetyl D glucosamine 2 epimerase (rxn00897_c0), EC 2.7.1.59, 5.1.3.8
   N-Acetyl-D-glucosamine ⇌ N-Acetyl-D-mannosamine  (cytosol_0)
   Genes: PP_1014

10. UDP-N-acetyl-D-glucosamine 4-epimerase (rxn00295_c0), EC 5.1.3.2, 5.1.3.7
   UDP-N-acetylglucosamine ⇌ UDP-N-acetyl-D-galactosamine  (cytosol_0)
   Genes: PP_1803 or PP_0501 or PP_3129 or PP_3206

11. UDP-N-acetyl-D-glucosamine 2-epimerase (rxn00297_c0), EC 5.1.3.14
   UDP-N-acetylglucosamine ⇌ UDP-N-acetyl-D-mannosamine  (cytosol_0)
   Genes: PP_1811

12. D-Glucosamine 1-phosphate 1,6-phosphomutase (rxn01485_c0), EC 5.4.2.10
   D-Glucosamine1-phosphate ⇌ D-Glucosamine phosphate  (cytosol_0)
   Genes: PP_4716

Genes: PP_5033, PP_1811, PP_1803, PP_0501, PP_3129, PP_3206, PP_3358, PP_1904, PP_0964, PP_5411, PP_1014, PP_4716